Membrane Lipid Metabolism in Methylomonas koyamae
Subsystem of Methylomonas_koyamae_model (xinlia/BuildGEM), a genome-scale metabolic model of Methylomonas koyamae. It holds 4 reactions.
The model file names no subsystems; reactions are grouped by the subsystem or pathway that their identifiers have in BiGG, VMH, KEGG or MetaCyc, so a group may be only a fragment of its pathway.

reaction | equation | compartment | EC | gene rule | PMID
ACCOAC: Acetyl-CoA carboxylase | Acetyl-CoA + ATP C10H12N5O13P3 + Bicarbonate → ADP C10H12N5O10P2 + H+ + Malonyl CoA C24H33N7O19P3S + Phosphate | cytosol | 6.4.1.2 | - | -
MCOATA: Malonyl-CoA-ACP transacylase | Acyl carrier protein + Malonyl CoA C24H33N7O19P3S → Malonyl-[acyl-carrier protein] + Coenzyme A | cytosol | 2.3.1.-, 2.3.1.0, 2.3.1.39 | - | -
KAS14: Beta-ketoacyl-ACP synthase | Acetyl-ACP + H+ + Malonyl-[acyl-carrier protein] → Acetoacetyl-ACP + Acyl carrier protein + CO2 | cytosol | 2.3.1.-, 2.3.1.179, 2.3.1.180 | - | -
KAS15: Beta-ketoacyl-ACP synthase (2) | Acetyl-CoA + H+ + Malonyl-[acyl-carrier protein] → Acetoacetyl-ACP + CO2 + Coenzyme A | cytosol | 2.3.1.180 | - | -